One subsystem of KBase model GCF_000055785.1, a genome-scale metabolic model of Chromohalobacter israelensis DSM 3043: 3 reactions and 3 genes.
The model file names no subsystems; reactions are grouped by the subsystem or pathway that their identifiers have in BiGG, VMH, KEGG or MetaCyc, so a group may be only a fragment of its pathway.

reaction | equation | compartment | EC | gene rule | PMID
Glycolate oxidase | Glycolate + Ubiquinone-8 <=> Glyoxalate + Ubiquinol-8 | cytosol | - | glcE [CSAL_RS13605] and glcF [CSAL_RS13610] and glcD [CSAL_RS13600] | -
Glycolate oxidase | Glycolate + Menaquinone 8 => Glyoxalate + Menaquinol 8 | cytosol | - | glcF [CSAL_RS13610] and glcE [CSAL_RS13605] and glcD [CSAL_RS13600] | -
Glycolate oxidase | Glycolate + 2-Demethylmenaquinone 8 => Glyoxalate + 2-Demethylmenaquinol 8 | cytosol | - | glcE [CSAL_RS13605] and glcF [CSAL_RS13610] and glcD [CSAL_RS13600] | -

Subsystem: Alternate Carbon Metabolism